sulfolactate degradation III in an organism or community that the file does not name
Subsystem of MAG9 (Sahak212/metabolic_models), a genome-scale metabolic model of an organism or community that the file does not name. It holds 7 reactions and 3 genes.

reaction | equation | compartment | EC | gene rule | PMID
rxn00260_c0: L-Aspartate:2-oxoglutarate aminotransferase | 2-Oxoglutarate + L-Aspartate ⇌ L-Glutamate + Oxaloacetate | cytosol | 2.6.1.1 | contig_201_pilon_pilon_842858_841803 | -
rxn00493_c0: L-Phenylalanine:2-oxoglutarate aminotransferase | 2-Oxoglutarate + L-Phenylalanine ⇌ L-Glutamate + Phenylpyruvate | cytosol | 2.6.1.57 | contig_201_pilon_pilon_538104_539264 or contig_201_pilon_pilon_842858_841803 | -
rxn00527_c0: L-Tyrosine:2-oxoglutarate aminotransferase | 2-Oxoglutarate + L-Tyrosine ⇌ L-Glutamate + p-hydroxyphenylpyruvate | cytosol | 2.6.1.57 | contig_201_pilon_pilon_538104_539264 or contig_201_pilon_pilon_842858_841803 | -
rxn00647_c0: L-Cysteine:2-oxoglutarate aminotransferase | 2-Oxoglutarate + L-Cysteine ⇌ L-Glutamate + Mercaptopyruvate | cytosol | 2.6.1.1 | contig_201_pilon_pilon_842858_841803 or contig_64_pilon_pilon_422896_421739 | -
rxn01757_c0: L-Cysteate:2-oxoglutarate aminotransferase | 2-Oxoglutarate + L-Cysteate ⇌ L-Glutamate + 3-Sulfopyruvate | cytosol | 2.6.1.1 | contig_201_pilon_pilon_842858_841803 | -
rxn01906_c0: 3-Sulfino-L-alanine:2-oxoglutarate aminotransferase | 2-Oxoglutarate + 3-Sulfinoalanine ⇌ L-Glutamate + 3-Sulfinopyruvate | cytosol | 2.6.1.1 | contig_201_pilon_pilon_842858_841803 | -
rxn15507_c0: L-erythro-4-Hydroxyglutamate:2-oxoglutarate aminotransferase | 2-Oxoglutarate + (2S,4R)-2-amino-4-hydroxypentanedioate ⇌ L-Glutamate + (2R)-2-hydroxy-4-oxopentanedioate | cytosol | 2.6.1.1 | contig_201_pilon_pilon_842858_841803 | -

Genes: contig_201_pilon_pilon_842858_841803, contig_201_pilon_pilon_538104_539264, contig_64_pilon_pilon_422896_421739